Fatty acid metabolism - Pseudaeromonas aegiceratis
KEGG pathway pagi01212
Organism: Pseudaeromonas aegiceratis (Prokaryotes > Bacteria > other Gammaproteobacteria > Pseudaeromonas)
Genes are placed on KEGG's reference pathway by orthology. The organism may not use every step.
Class: Pathway map

## Fatty acid biosynthesis, elongation (module M00083, complete in this genome)
(1) Acetyl-[acyl-carrier protein] + Malonyl-[acyl-carrier protein] => Acetoacetyl-[acp]. Acetyl-[acyl-carrier protein] + Malonyl-[acyl-carrier protein] <=> Acetoacetyl-[acp] + CO2 + Acyl-carrier protein (R04355, EC 2.3.1.179, 2.3.1.41). Catalysed by 3-oxoacyl-[acyl-carrier-protein] synthase I: fabB (ABHF91_06615); 3-oxoacyl-[acyl-carrier-protein] synthase II: fabF (ABHF91_09280).
(2) Acetoacetyl-[acp] => (3R)-3-Hydroxybutanoyl-[acyl-carrier protein]. (3R)-3-Hydroxybutanoyl-[acyl-carrier protein] + NADP+ <=> Acetoacetyl-[acp] + NADPH + H+ (R04533, EC 1.1.1.100). Catalysed by 3-oxoacyl-[acyl-carrier protein] reductase: fabG (ABHF91_09290), fabG (ABHF91_10115).
(3) (3R)-3-Hydroxybutanoyl-[acyl-carrier protein] => But-2-enoyl-[acyl-carrier protein]. (3R)-3-Hydroxybutanoyl-[acyl-carrier protein] <=> But-2-enoyl-[acyl-carrier protein] + H2O (R04428, EC 4.2.1.59). Catalysed by 3-hydroxyacyl-[acyl-carrier protein] dehydratase / trans-2-decenoyl-[acyl-carrier protein] isomerase: fabA (ABHF91_08510); 3-hydroxyacyl-[acyl-carrier-protein] dehydratase: fabZ (ABHF91_12335).
(4) But-2-enoyl-[acyl-carrier protein] => Butyryl-[acp]. Butyryl-[acp] + NAD+ <=> But-2-enoyl-[acyl-carrier protein] + NADH + H+ (R04429, EC 1.3.1.9). Catalysed by enoyl-[acyl-carrier protein] reductase / trans-2-enoyl-CoA reductase (NAD+): fabV (ABHF91_06670).
(5) Butyryl-[acp] + Malonyl-[acyl-carrier protein] => 3-Oxohexanoyl-[acp]. Butyryl-[acp] + Malonyl-[acyl-carrier protein] <=> 3-Oxohexanoyl-[acp] + CO2 + Acyl-carrier protein (R04952, EC 2.3.1.179, 2.3.1.41). Catalysed by 3-oxoacyl-[acyl-carrier-protein] synthase I: fabB; 3-oxoacyl-[acyl-carrier-protein] synthase II: fabF.
(6) 3-Oxohexanoyl-[acp] => (3R)-3-Hydroxyhexanoyl-[acyl-carrier protein]. (3R)-3-Hydroxyhexanoyl-[acyl-carrier protein] + NADP+ <=> 3-Oxohexanoyl-[acp] + NADPH + H+ (R04953, EC 1.1.1.100). Catalysed by 3-oxoacyl-[acyl-carrier protein] reductase: fabG.
(7) (3R)-3-Hydroxyhexanoyl-[acyl-carrier protein] => trans-Hex-2-enoyl-[acp]. (3R)-3-Hydroxyhexanoyl-[acyl-carrier protein] <=> trans-Hex-2-enoyl-[acp] + H2O (R04954, EC 4.2.1.59). Catalysed by 3-hydroxyacyl-[acyl-carrier protein] dehydratase / trans-2-decenoyl-[acyl-carrier protein] isomerase: fabA; 3-hydroxyacyl-[acyl-carrier-protein] dehydratase: fabZ.
(8) trans-Hex-2-enoyl-[acp] => Hexanoyl-[acp]. Hexanoyl-[acp] + NAD+ <=> trans-Hex-2-enoyl-[acp] + NADH + H+ (R04955, EC 1.3.1.9). Catalysed by enoyl-[acyl-carrier protein] reductase / trans-2-enoyl-CoA reductase (NAD+): fabV.
(9) Hexanoyl-[acp] + Malonyl-[acyl-carrier protein] => 3-Oxooctanoyl-[acp]. Hexanoyl-[acp] + Malonyl-[acyl-carrier protein] <=> 3-Oxooctanoyl-[acp] + CO2 + Acyl-carrier protein (R04957, EC 2.3.1.179, 2.3.1.41). Catalysed by 3-oxoacyl-[acyl-carrier-protein] synthase I: fabB; 3-oxoacyl-[acyl-carrier-protein] synthase II: fabF.
(10) 3-Oxooctanoyl-[acp] => (3R)-3-Hydroxyoctanoyl-[acyl-carrier protein]. (3R)-3-Hydroxyoctanoyl-[acyl-carrier protein] + NADP+ <=> 3-Oxooctanoyl-[acp] + NADPH + H+ (R04536, EC 1.1.1.100). Catalysed by 3-oxoacyl-[acyl-carrier protein] reductase: fabG.
(11) (3R)-3-Hydroxyoctanoyl-[acyl-carrier protein] => trans-Oct-2-enoyl-[acp]. (3R)-3-Hydroxyoctanoyl-[acyl-carrier protein] <=> trans-Oct-2-enoyl-[acp] + H2O (R04537, EC 4.2.1.59). Catalysed by 3-hydroxyacyl-[acyl-carrier protein] dehydratase / trans-2-decenoyl-[acyl-carrier protein] isomerase: fabA; 3-hydroxyacyl-[acyl-carrier-protein] dehydratase: fabZ.
(12) trans-Oct-2-enoyl-[acp] => Octanoyl-[acp]. Octanoyl-[acp] + NAD+ <=> trans-Oct-2-enoyl-[acp] + NADH + H+ (R04958, EC 1.3.1.9). Catalysed by enoyl-[acyl-carrier protein] reductase / trans-2-enoyl-CoA reductase (NAD+): fabV.
(13) Octanoyl-[acp] + Malonyl-[acyl-carrier protein] => 3-Oxodecanoyl-[acp]. Octanoyl-[acp] + Malonyl-[acyl-carrier protein] <=> 3-Oxodecanoyl-[acp] + CO2 + Acyl-carrier protein (R04960, EC 2.3.1.179, 2.3.1.41). Catalysed by 3-oxoacyl-[acyl-carrier-protein] synthase I: fabB; 3-oxoacyl-[acyl-carrier-protein] synthase II: fabF.
(14) 3-Oxodecanoyl-[acp] => (3R)-3-Hydroxydecanoyl-[acyl-carrier protein]. (3R)-3-Hydroxydecanoyl-[acyl-carrier protein] + NADP+ <=> 3-Oxodecanoyl-[acp] + NADPH (R04534, EC 1.1.1.100). Catalysed by 3-oxoacyl-[acyl-carrier protein] reductase: fabG.
(15) (3R)-3-Hydroxydecanoyl-[acyl-carrier protein] => trans-Dec-2-enoyl-[acp]. (3R)-3-Hydroxydecanoyl-[acyl-carrier protein] <=> trans-Dec-2-enoyl-[acp] + H2O (R04535, EC 4.2.1.59). Catalysed by 3-hydroxyacyl-[acyl-carrier protein] dehydratase / trans-2-decenoyl-[acyl-carrier protein] isomerase: fabA; 3-hydroxyacyl-[acyl-carrier-protein] dehydratase: fabZ.
(16) trans-Dec-2-enoyl-[acp] => Decanoyl-[acp]. Decanoyl-[acp] + NAD+ <=> trans-Dec-2-enoyl-[acp] + NADH + H+ (R04961, EC 1.3.1.9). Catalysed by enoyl-[acyl-carrier protein] reductase / trans-2-enoyl-CoA reductase (NAD+): fabV.
(17) Decanoyl-[acp] + Malonyl-[acyl-carrier protein] => 3-Oxododecanoyl-[acp]. Decanoyl-[acp] + Malonyl-[acyl-carrier protein] <=> 3-Oxododecanoyl-[acp] + CO2 + Acyl-carrier protein (R04963, EC 2.3.1.179, 2.3.1.41). Catalysed by 3-oxoacyl-[acyl-carrier-protein] synthase I: fabB; 3-oxoacyl-[acyl-carrier-protein] synthase II: fabF.
(18) 3-Oxododecanoyl-[acp] => (3R)-3-Hydroxydodecanoyl-[acyl-carrier protein]. (3R)-3-Hydroxydodecanoyl-[acyl-carrier protein] + NADP+ <=> 3-Oxododecanoyl-[acp] + NADPH + H+ (R04964, EC 1.1.1.100). Catalysed by 3-oxoacyl-[acyl-carrier protein] reductase: fabG.
(19) (3R)-3-Hydroxydodecanoyl-[acyl-carrier protein] => trans-Dodec-2-enoyl-[acp]. (3R)-3-Hydroxydodecanoyl-[acyl-carrier protein] <=> trans-Dodec-2-enoyl-[acp] + H2O (R04965, EC 4.2.1.59). Catalysed by 3-hydroxyacyl-[acyl-carrier protein] dehydratase / trans-2-decenoyl-[acyl-carrier protein] isomerase: fabA; 3-hydroxyacyl-[acyl-carrier-protein] dehydratase: fabZ.
(20) trans-Dodec-2-enoyl-[acp] => Dodecanoyl-[acyl-carrier protein]. Dodecanoyl-[acyl-carrier protein] + NAD+ <=> trans-Dodec-2-enoyl-[acp] + NADH + H+ (R04724, EC 1.3.1.9). Catalysed by enoyl-[acyl-carrier protein] reductase / trans-2-enoyl-CoA reductase (NAD+): fabV.
(21) Dodecanoyl-[acyl-carrier protein] + Malonyl-[acyl-carrier protein] => 3-Oxotetradecanoyl-[acp]. Dodecanoyl-[acyl-carrier protein] + Malonyl-[acyl-carrier protein] <=> 3-Oxotetradecanoyl-[acp] + CO2 + Acyl-carrier protein (R04726, EC 2.3.1.179, 2.3.1.41). Catalysed by 3-oxoacyl-[acyl-carrier-protein] synthase I: fabB; 3-oxoacyl-[acyl-carrier-protein] synthase II: fabF.
(22) 3-Oxotetradecanoyl-[acp] => (3R)-3-Hydroxytetradecanoyl-[acyl-carrier protein]. (3R)-3-Hydroxytetradecanoyl-[acyl-carrier protein] + NADP+ <=> 3-Oxotetradecanoyl-[acp] + NADPH + H+ (R04566, EC 1.1.1.100). Catalysed by 3-oxoacyl-[acyl-carrier protein] reductase: fabG.
(23) (3R)-3-Hydroxytetradecanoyl-[acyl-carrier protein] => trans-Tetradec-2-enoyl-[acp]. (3R)-3-Hydroxytetradecanoyl-[acyl-carrier protein] <=> trans-Tetradec-2-enoyl-[acp] + H2O (R04568, EC 4.2.1.59). Catalysed by 3-hydroxyacyl-[acyl-carrier protein] dehydratase / trans-2-decenoyl-[acyl-carrier protein] isomerase: fabA; 3-hydroxyacyl-[acyl-carrier-protein] dehydratase: fabZ.
(24) trans-Tetradec-2-enoyl-[acp] => Tetradecanoyl-[acp]. Tetradecanoyl-[acp] + NAD+ <=> trans-Tetradec-2-enoyl-[acp] + NADH + H+ (R04966, EC 1.3.1.9). Catalysed by enoyl-[acyl-carrier protein] reductase / trans-2-enoyl-CoA reductase (NAD+): fabV.
(25) Tetradecanoyl-[acp] + Malonyl-[acyl-carrier protein] => 3-Oxohexadecanoyl-[acp]. Tetradecanoyl-[acp] + Malonyl-[acyl-carrier protein] <=> 3-Oxohexadecanoyl-[acp] + CO2 + Acyl-carrier protein (R04968, EC 2.3.1.179, 2.3.1.41). Catalysed by 3-oxoacyl-[acyl-carrier-protein] synthase I: fabB; 3-oxoacyl-[acyl-carrier-protein] synthase II: fabF.
(26) 3-Oxohexadecanoyl-[acp] => (3R)-3-Hydroxypalmitoyl-[acyl-carrier protein]. (3R)-3-Hydroxypalmitoyl-[acyl-carrier protein] + NADP+ <=> 3-Oxohexadecanoyl-[acp] + NADPH + H+ (R04543, EC 1.1.1.100). Catalysed by 3-oxoacyl-[acyl-carrier protein] reductase: fabG.
(27) (3R)-3-Hydroxypalmitoyl-[acyl-carrier protein] => trans-Hexadec-2-enoyl-[acp]. (3R)-3-Hydroxypalmitoyl-[acyl-carrier protein] <=> trans-Hexadec-2-enoyl-[acp] + H2O (R04544, EC 4.2.1.59). Catalysed by 3-hydroxyacyl-[acyl-carrier protein] dehydratase / trans-2-decenoyl-[acyl-carrier protein] isomerase: fabA; 3-hydroxyacyl-[acyl-carrier-protein] dehydratase: fabZ.
(28) trans-Hexadec-2-enoyl-[acp] => Hexadecanoyl-[acp]. Hexadecanoyl-[acp] + NAD+ <=> trans-Hexadec-2-enoyl-[acp] + NADH + H+ (R04969, EC 1.3.1.9). Catalysed by enoyl-[acyl-carrier protein] reductase / trans-2-enoyl-CoA reductase (NAD+): fabV.

## beta-Oxidation (module M00087, complete in this genome)
(1) Palmitoyl-CoA => trans-Hexadec-2-enoyl-CoA. Palmitoyl-CoA + FAD <=> trans-Hexadec-2-enoyl-CoA + FADH2 (R01279, EC 1.3.99.-). Catalysed by acyl-CoA dehydrogenase: ABHF91_10265.
(2) trans-Hexadec-2-enoyl-CoA <=> (S)-3-Hydroxyhexadecanoyl-CoA. (S)-3-Hydroxyhexadecanoyl-CoA <=> trans-Hexadec-2-enoyl-CoA + H2O (R04738, EC 4.2.1.17). Catalysed by 3-hydroxyacyl-CoA dehydrogenase / enoyl-CoA hydratase / 3-hydroxybutyryl-CoA epimerase: ABHF91_09820; 3-hydroxyacyl-CoA dehydrogenase / enoyl-CoA hydratase / 3-hydroxybutyryl-CoA epimerase / enoyl-CoA isomerase: ABHF91_00095.
(3) (S)-3-Hydroxyhexadecanoyl-CoA <=> 3-Oxopalmitoyl-CoA. (S)-3-Hydroxyhexadecanoyl-CoA + NAD+ <=> 3-Oxopalmitoyl-CoA + NADH + H+ (R04737, EC 1.1.1.35). Catalysed by 3-hydroxyacyl-CoA dehydrogenase / enoyl-CoA hydratase / 3-hydroxybutyryl-CoA epimerase: ABHF91_09820; 3-hydroxyacyl-CoA dehydrogenase / enoyl-CoA hydratase / 3-hydroxybutyryl-CoA epimerase / enoyl-CoA isomerase: ABHF91_00095.
(4) 3-Oxopalmitoyl-CoA <=> Tetradecanoyl-CoA + Acetyl-CoA. Tetradecanoyl-CoA + Acetyl-CoA <=> CoA + 3-Oxopalmitoyl-CoA (R03991, EC 2.3.1.16). Catalysed by acetyl-CoA acyltransferase: fadA (ABHF91_00090), fadI (ABHF91_09825).
(5) Tetradecanoyl-CoA => trans-Tetradec-2-enoyl-CoA. Tetradecanoyl-CoA + FAD <=> trans-Tetradec-2-enoyl-CoA + FADH2 (R03990, EC 1.3.99.-). Catalysed by acyl-CoA dehydrogenase: ABHF91_10265.
(6) trans-Tetradec-2-enoyl-CoA <=> (S)-3-Hydroxytetradecanoyl-CoA. (S)-3-Hydroxytetradecanoyl-CoA <=> trans-Tetradec-2-enoyl-CoA + H2O (R04740, EC 4.2.1.17). Catalysed by 3-hydroxyacyl-CoA dehydrogenase / enoyl-CoA hydratase / 3-hydroxybutyryl-CoA epimerase: ABHF91_09820; 3-hydroxyacyl-CoA dehydrogenase / enoyl-CoA hydratase / 3-hydroxybutyryl-CoA epimerase / enoyl-CoA isomerase: ABHF91_00095.
(7) (S)-3-Hydroxytetradecanoyl-CoA <=> 3-Oxotetradecanoyl-CoA. (S)-3-Hydroxytetradecanoyl-CoA + NAD+ <=> 3-Oxotetradecanoyl-CoA + NADH (R04739, EC 1.1.1.35). Catalysed by 3-hydroxyacyl-CoA dehydrogenase / enoyl-CoA hydratase / 3-hydroxybutyryl-CoA epimerase: ABHF91_09820; 3-hydroxyacyl-CoA dehydrogenase / enoyl-CoA hydratase / 3-hydroxybutyryl-CoA epimerase / enoyl-CoA isomerase: ABHF91_00095.
(8) 3-Oxotetradecanoyl-CoA <=> Lauroyl-CoA + Acetyl-CoA. Lauroyl-CoA + Acetyl-CoA <=> CoA + 3-Oxotetradecanoyl-CoA (R03858, EC 2.3.1.16). Catalysed by acetyl-CoA acyltransferase: fadA, fadI.
(9) Lauroyl-CoA => 2-trans-Dodecenoyl-CoA. Lauroyl-CoA + FAD <=> 2-trans-Dodecenoyl-CoA + FADH2 (R03857, EC 1.3.99.-). Catalysed by acyl-CoA dehydrogenase: ABHF91_10265.
(10) 2-trans-Dodecenoyl-CoA <=> (S)-3-Hydroxydodecanoyl-CoA. (S)-3-Hydroxydodecanoyl-CoA <=> 2-trans-Dodecenoyl-CoA + H2O (R04170, EC 4.2.1.17). Catalysed by 3-hydroxyacyl-CoA dehydrogenase / enoyl-CoA hydratase / 3-hydroxybutyryl-CoA epimerase: ABHF91_09820; 3-hydroxyacyl-CoA dehydrogenase / enoyl-CoA hydratase / 3-hydroxybutyryl-CoA epimerase / enoyl-CoA isomerase: ABHF91_00095.
(11) (S)-3-Hydroxydodecanoyl-CoA <=> 3-Oxododecanoyl-CoA. (S)-3-Hydroxydodecanoyl-CoA + NAD+ <=> 3-Oxododecanoyl-CoA + NADH + H+ (R04741, EC 1.1.1.35). Catalysed by 3-hydroxyacyl-CoA dehydrogenase / enoyl-CoA hydratase / 3-hydroxybutyryl-CoA epimerase: ABHF91_09820; 3-hydroxyacyl-CoA dehydrogenase / enoyl-CoA hydratase / 3-hydroxybutyryl-CoA epimerase / enoyl-CoA isomerase: ABHF91_00095.
(12) 3-Oxododecanoyl-CoA <=> Decanoyl-CoA + Acetyl-CoA. Decanoyl-CoA + Acetyl-CoA <=> CoA + 3-Oxododecanoyl-CoA (R04742, EC 2.3.1.16). Catalysed by acetyl-CoA acyltransferase: fadA, fadI.
(13) Decanoyl-CoA => trans-Dec-2-enoyl-CoA. Decanoyl-CoA + FAD <=> trans-Dec-2-enoyl-CoA + FADH2 (R04754, EC 1.3.99.-). Catalysed by acyl-CoA dehydrogenase: ABHF91_10265.
(14) trans-Dec-2-enoyl-CoA <=> (S)-Hydroxydecanoyl-CoA. (S)-Hydroxydecanoyl-CoA <=> trans-Dec-2-enoyl-CoA + H2O (R04744, EC 4.2.1.17). Catalysed by 3-hydroxyacyl-CoA dehydrogenase / enoyl-CoA hydratase / 3-hydroxybutyryl-CoA epimerase: ABHF91_09820; 3-hydroxyacyl-CoA dehydrogenase / enoyl-CoA hydratase / 3-hydroxybutyryl-CoA epimerase / enoyl-CoA isomerase: ABHF91_00095.
(15) (S)-Hydroxydecanoyl-CoA <=> 3-Oxodecanoyl-CoA. Reaction R04743. No gene is listed for this step.
(16) 3-Oxodecanoyl-CoA <=> Octanoyl-CoA + Acetyl-CoA. Octanoyl-CoA + Acetyl-CoA <=> CoA + 3-Oxodecanoyl-CoA (R03778, EC 2.3.1.16). Catalysed by acetyl-CoA acyltransferase: fadA, fadI.
(17) Octanoyl-CoA => trans-Oct-2-enoyl-CoA. Octanoyl-CoA + FAD <=> trans-Oct-2-enoyl-CoA + FADH2 (R03777, EC 1.3.99.-). Catalysed by acyl-CoA dehydrogenase: ABHF91_10265.
(18) trans-Oct-2-enoyl-CoA <=> (S)-3-Hydroxyoctanoyl-CoA. (S)-3-Hydroxyoctanoyl-CoA <=> trans-Oct-2-enoyl-CoA + H2O (R04746, EC 4.2.1.17). Catalysed by 3-hydroxyacyl-CoA dehydrogenase / enoyl-CoA hydratase / 3-hydroxybutyryl-CoA epimerase: ABHF91_09820; 3-hydroxyacyl-CoA dehydrogenase / enoyl-CoA hydratase / 3-hydroxybutyryl-CoA epimerase / enoyl-CoA isomerase: ABHF91_00095.
(19) (S)-3-Hydroxyoctanoyl-CoA <=> 3-Oxooctanoyl-CoA. (S)-3-Hydroxyoctanoyl-CoA + NAD+ <=> 3-Oxooctanoyl-CoA + NADH + H+ (R04745, EC 1.1.1.35). Catalysed by 3-hydroxyacyl-CoA dehydrogenase / enoyl-CoA hydratase / 3-hydroxybutyryl-CoA epimerase: ABHF91_09820; 3-hydroxyacyl-CoA dehydrogenase / enoyl-CoA hydratase / 3-hydroxybutyryl-CoA epimerase / enoyl-CoA isomerase: ABHF91_00095.
(20) 3-Oxooctanoyl-CoA <=> Hexanoyl-CoA + Acetyl-CoA. Hexanoyl-CoA + Acetyl-CoA <=> CoA + 3-Oxooctanoyl-CoA (R04747, EC 2.3.1.16). Catalysed by acetyl-CoA acyltransferase: fadA, fadI.
(21) Hexanoyl-CoA => trans-Hex-2-enoyl-CoA. Hexanoyl-CoA + FAD <=> trans-Hex-2-enoyl-CoA + FADH2 (R04751, EC 1.3.99.-). Catalysed by acyl-CoA dehydrogenase: ABHF91_10265.
(22) trans-Hex-2-enoyl-CoA <=> (S)-Hydroxyhexanoyl-CoA. (S)-Hydroxyhexanoyl-CoA <=> trans-Hex-2-enoyl-CoA + H2O (R04749, EC 4.2.1.17). Catalysed by 3-hydroxyacyl-CoA dehydrogenase / enoyl-CoA hydratase / 3-hydroxybutyryl-CoA epimerase: ABHF91_09820; 3-hydroxyacyl-CoA dehydrogenase / enoyl-CoA hydratase / 3-hydroxybutyryl-CoA epimerase / enoyl-CoA isomerase: ABHF91_00095.
(23) (S)-Hydroxyhexanoyl-CoA <=> 3-Oxohexanoyl-CoA. (S)-Hydroxyhexanoyl-CoA + NAD+ <=> 3-Oxohexanoyl-CoA + NADH + H+ (R04748, EC 1.1.1.35). Catalysed by 3-hydroxyacyl-CoA dehydrogenase / enoyl-CoA hydratase / 3-hydroxybutyryl-CoA epimerase: ABHF91_09820; 3-hydroxyacyl-CoA dehydrogenase / enoyl-CoA hydratase / 3-hydroxybutyryl-CoA epimerase / enoyl-CoA isomerase: ABHF91_00095.
(24) 3-Oxohexanoyl-CoA <=> Butanoyl-CoA + Acetyl-CoA. Acetyl-CoA + Butanoyl-CoA <=> CoA + 3-Oxohexanoyl-CoA (R01177, EC 2.3.1.16). Catalysed by acetyl-CoA acyltransferase: fadA, fadI.
(25) Butanoyl-CoA <=> Crotonoyl-CoA. Butanoyl-CoA + FAD <=> FADH2 + Crotonoyl-CoA (R01175, EC 1.3.99.-). Catalysed by acyl-CoA dehydrogenase: ABHF91_10265.
(26) Crotonoyl-CoA <=> (S)-3-Hydroxybutanoyl-CoA. (S)-3-Hydroxybutanoyl-CoA <=> Crotonoyl-CoA + H2O (R03026, EC 4.2.1.17). Catalysed by 3-hydroxyacyl-CoA dehydrogenase / enoyl-CoA hydratase / 3-hydroxybutyryl-CoA epimerase: ABHF91_09820; 3-hydroxyacyl-CoA dehydrogenase / enoyl-CoA hydratase / 3-hydroxybutyryl-CoA epimerase / enoyl-CoA isomerase: ABHF91_00095.
(27) (S)-3-Hydroxybutanoyl-CoA <=> Acetoacetyl-CoA. (S)-3-Hydroxybutanoyl-CoA + NAD+ <=> Acetoacetyl-CoA + NADH + H+ (R01975, EC 1.1.1.35). Catalysed by 3-hydroxyacyl-CoA dehydrogenase / enoyl-CoA hydratase / 3-hydroxybutyryl-CoA epimerase: ABHF91_09820; 3-hydroxyacyl-CoA dehydrogenase / enoyl-CoA hydratase / 3-hydroxybutyryl-CoA epimerase / enoyl-CoA isomerase: ABHF91_00095.
(28) Acetoacetyl-CoA <=> Acetyl-CoA. 2 Acetyl-CoA <=> CoA + Acetoacetyl-CoA (R00238, EC 2.3.1.16). Catalysed by acetyl-CoA acyltransferase: fadA, fadI.

## Fatty acid biosynthesis, initiation (module M00082, complete in this genome)
(1) Acetyl-CoA => Malonyl-CoA. ATP + Acetyl-CoA + HCO3- <=> ADP + Orthophosphate + Malonyl-CoA (R00742, EC 6.4.1.2). Catalysed by acetyl-CoA carboxylase, biotin carboxylase subunit: accC (ABHF91_13570); acetyl-CoA carboxylase carboxyl transferase subunit alpha: accA (ABHF91_12310); acetyl-CoA carboxylase carboxyl transferase subunit beta: accD (ABHF91_10305); acetyl-CoA carboxylase biotin carboxyl carrier protein: accB (ABHF91_13565).
(2) Malonyl-CoA => Malonyl-[acyl-carrier protein]. Malonyl-CoA + Acyl-carrier protein <=> CoA + Malonyl-[acyl-carrier protein] (R01626, EC 2.3.1.39). Catalysed by [acyl-carrier-protein] S-malonyltransferase: fabD (ABHF91_09295).
(3) From the substrate of step 1: Acetyl-CoA => Acetyl-[acyl-carrier protein]. Reaction R01624. No gene is listed for this step.
(4) Acetyl-[acyl-carrier protein] + Malonyl-[acyl-carrier protein] => Acetoacetyl-[acp]. Reaction R04355 (fabB, fabF), as in step 1 of module M00083.
- Alternative to steps 3-4: Acetyl-CoA + Malonyl-[acyl-carrier protein] => Acetoacetyl-[acp]. Acetyl-CoA + Malonyl-[acyl-carrier protein] <=> Acetoacetyl-[acp] + CoA + CO2 (R10707, EC 2.3.1.180). Catalysed by 3-oxoacyl-[acyl-carrier-protein] synthase III: ABHF91_09300.

## Further reactions
- Hexadecanoic acid => Palmitoyl-CoA. ATP + Hexadecanoic acid + CoA <=> AMP + Palmitoyl-CoA + Diphosphate (R01280, EC 6.2.1.3). Catalysed by long-chain-fatty-acid---CoA ligase: ABHF91_02970, fadD (ABHF91_08695).
- Hexadecanoyl-[acp] => 3-Oxostearoyl-[acp]. Hexadecanoyl-[acp] + Malonyl-[acyl-carrier protein] <=> 3-Oxostearoyl-[acp] + Acyl-carrier protein + CO2 (R07762, EC 2.3.1.179, 2.3.1.41). Catalysed by 3-oxoacyl-[acyl-carrier-protein] synthase I: fabB; 3-oxoacyl-[acyl-carrier-protein] synthase II: fabF.
- 3-Oxostearoyl-[acp] => (3R)-3-Hydroxyoctadecanoyl-[acyl-carrier protein]. 3-Oxostearoyl-[acp] + NADPH + H+ <=> (3R)-3-Hydroxyoctadecanoyl-[acyl-carrier protein] + NADP+ (R07763, EC 1.1.1.100). Catalysed by 3-oxoacyl-[acyl-carrier protein] reductase: fabG.
- (3R)-3-Hydroxyoctadecanoyl-[acyl-carrier protein] => (2E)-Octadecenoyl-[acp]. (3R)-3-Hydroxyoctadecanoyl-[acyl-carrier protein] <=> (2E)-Octadecenoyl-[acp] + H2O (R07764, EC 2.3.1.-, 4.2.1.-). Catalysed by 3-hydroxyacyl-[acyl-carrier-protein] dehydratase: fabZ.

## Modules complete in this genome
- beta-Oxidation, acyl-CoA synthesis (M00086)
- Fatty acid biosynthesis, initiation (M00082)
- Fatty acid biosynthesis, elongation (M00083)
- beta-Oxidation (M00087)
